A KEGG organism pathway
Organism: Clavibacter sepedonicus (Prokaryotes > Bacteria > Actinomycetota > Clavibacter) (part 3 of 6)
Genes are placed on KEGG's reference pathway by orthology. The organism may not use every step.

[Reaction sequence 40]
9. Protoporphyrinogen IX <=> Protoporphyrin. Protoporphyrinogen IX + 3 Oxygen <=> Protoporphyrin + 3 Hydrogen peroxide (R03222, EC 1.3.3.4). Catalysed by protoporphyrinogen/coproporphyrinogen III oxidase: hemY (CMS2848).
10. Protoporphyrin <=> Heme. Protoporphyrin + Fe2+ <=> Heme + 2 H+ (R00310, EC 4.98.1.1). Catalysed by protoporphyrin/coproporphyrin ferrochelatase: hemH (CMS2842).

[Reaction sequence 41 (genes listed for only part of it)]
1. GTP <=> 2,5-Diamino-6-(5-phospho-D-ribosylamino)pyrimidin-4(3H)-one. GTP + 4 H2O <=> Formate + 2,5-Diamino-6-(5-phospho-D-ribosylamino)pyrimidin-4(3H)-one + 2 Orthophosphate (R00425, EC 3.5.4.25). Catalysed by 3,4-dihydroxy 2-butanone 4-phosphate synthase / GTP cyclohydrolase II: ribA (CMS2878).
2. 2,5-Diamino-6-(5-phospho-D-ribosylamino)pyrimidin-4(3H)-one <=> 5-Amino-6-(5'-phosphoribosylamino)uracil. 2,5-Diamino-6-(5-phospho-D-ribosylamino)pyrimidin-4(3H)-one + H2O <=> 5-Amino-6-(5'-phosphoribosylamino)uracil + Ammonia (R03459, EC 3.5.4.26). Catalysed by diaminohydroxyphosphoribosylaminopyrimidine deaminase / 5-amino-6-(5-phosphoribosylamino)uracil reductase: ribD (CMS2876).
3. 5-Amino-6-(5'-phosphoribosylamino)uracil <=> 5-Amino-6-(5'-phospho-D-ribitylamino)uracil. 5-Amino-6-(5'-phospho-D-ribitylamino)uracil + NADP+ <=> 5-Amino-6-(5'-phosphoribosylamino)uracil + NADPH + H+ (R03458, EC 1.1.1.193). Catalysed by diaminohydroxyphosphoribosylaminopyrimidine deaminase / 5-amino-6-(5-phosphoribosylamino)uracil reductase: ribD.
4. 5-Amino-6-(5'-phospho-D-ribitylamino)uracil <=> 5-Amino-6-(1-D-ribitylamino)uracil. Reaction R07280. No gene is listed for this step.
5. New starting compound: D-Ribulose 5-phosphate <=> L-3,4-Dihydroxybutan-2-one 4-phosphate. D-Ribulose 5-phosphate <=> L-3,4-Dihydroxybutan-2-one 4-phosphate + Formate (R07281, EC 4.1.99.12). Catalysed by 3,4-dihydroxy 2-butanone 4-phosphate synthase / GTP cyclohydrolase II: ribA.
6. 5-Amino-6-(1-D-ribitylamino)uracil + L-3,4-Dihydroxybutan-2-one 4-phosphate <=> 6,7-Dimethyl-8-(D-ribityl)lumazine. 5-Amino-6-(1-D-ribitylamino)uracil + L-3,4-Dihydroxybutan-2-one 4-phosphate <=> 6,7-Dimethyl-8-(D-ribityl)lumazine + 2 H2O + Orthophosphate (R04457, EC 2.5.1.78). Catalysed by 6,7-dimethyl-8-ribityllumazine synthase: ribH (CMS2879).
7. 6,7-Dimethyl-8-(D-ribityl)lumazine <=> Riboflavin. 2 6,7-Dimethyl-8-(D-ribityl)lumazine <=> Riboflavin + 5-Amino-6-(1-D-ribitylamino)uracil (R00066, EC 2.5.1.9). Catalysed by riboflavin synthase: ribE (CMS2877).
8. Riboflavin <=> FMN. ATP + Riboflavin <=> ADP + FMN (R00549, EC 2.7.1.26). Catalysed by riboflavin kinase / FMN adenylyltransferase: ribF (CMS1835).
9. FMN <=> FAD. ATP + FMN <=> Diphosphate + FAD (R00161, EC 2.7.7.2). Catalysed by riboflavin kinase / FMN adenylyltransferase: ribF.

[Reaction sequence 42 (genes listed for only part of it)]
1. Acetyl-CoA <=> Pyruvate. Reaction R01196 or R10866. No gene is listed for this step.
2. Pyruvate <=> Phosphoenolpyruvate. Reaction R00199 or R00206. No gene is listed for this step.
3. Phosphoenolpyruvate <=> Oxaloacetate. Orthophosphate + Oxaloacetate <=> H2O + Phosphoenolpyruvate + CO2 (R00345, EC 4.1.1.31). Catalysed by phosphoenolpyruvate carboxylase: ppc (CMS1939).
* Alternative to steps 2-3: Pyruvate <=> Oxaloacetate. ATP + Pyruvate + HCO3- <=> ADP + Orthophosphate + Oxaloacetate (R00344, EC 6.4.1.1). Catalysed by pyruvate carboxylase: pyc (CMS1351).
4. Oxaloacetate <=> (S)-Malate. Reaction R00342. No gene is listed for this step.
5. (S)-Malate <=> Fumarate. Reaction R01082 (fumC), as in step 9 of reaction sequence 2.
6. Fumarate <=> Succinate. Reaction R02164 (sdhA, sdhB, sdhC, sdhD), as in step 8 of reaction sequence 2.
7. Succinate <=> Succinyl-CoA. Reaction R00405 (sucD, sucC), as in step 7 of reaction sequence 2.
8. Succinyl-CoA <=> 2-Oxoglutarate. Reaction R01197. No gene is listed for this step.
9. 2-Oxoglutarate <=> Isocitrate. Reaction R00267 (CMS0599), as in step 3 of reaction sequence 2.
10. Isocitrate <=> cis-Aconitate. Reaction R01900 (acnA), as in step 2 of reaction sequence 2.
11. cis-Aconitate <=> Citrate. Reaction R01325 (acnA), as in step 2 of reaction sequence 2.
12. Citrate <=> (3S)-Citryl-CoA. Reaction R01322. No gene is listed for this step.
13. (3S)-Citryl-CoA <=> Oxaloacetate + Acetyl-CoA. Reaction R00354. No gene is listed for this step.

[Reaction sequence 43 (genes listed for only part of it)]
1. L-Glutamyl-tRNA(Glu) <=> (S)-4-Amino-5-oxopentanoate. Reaction R04109 (hemA), as in step 2 of reaction sequence 40.
2. (S)-4-Amino-5-oxopentanoate <=> 5-Aminolevulinate. Reaction R02272 (hemL), as in step 3 of reaction sequence 40.
3. 5-Aminolevulinate <=> Porphobilinogen. Reaction R00036 (hemB), as in step 4 of reaction sequence 40.
4. Porphobilinogen <=> Hydroxymethylbilane. Reaction R00084 (hemC), as in step 5 of reaction sequence 40.
5. Hydroxymethylbilane <=> Uroporphyrinogen III. Reaction R03165 (CMS2840), as in step 6 of reaction sequence 40.
6. Uroporphyrinogen III <=> Coproporphyrinogen III. Reaction R03197 (hemE), as in step 7 of reaction sequence 40.
7. Coproporphyrinogen III <=> Coproporphyrin III. Coproporphyrinogen III + 3 Oxygen <=> Coproporphyrin III + 3 Hydrogen peroxide (R04178, EC 1.3.3.15). Catalysed by protoporphyrinogen/coproporphyrinogen III oxidase: hemY.
8. Coproporphyrin III <=> Fe-coproporphyrin III. Fe-coproporphyrin III + 2 H+ <=> Coproporphyrin III + Fe2+ (R11329, EC 4.99.1.9). Catalysed by protoporphyrin/coproporphyrin ferrochelatase: hemH.
9. Fe-coproporphyrin III <=> Heme. Reaction R11522. No gene is listed for this step.

[Reaction sequence 44 (genes listed for only part of it)]
1. Chorismate <=> Isochorismate (R01717, EC 5.4.4.2). Catalysed by menaquinone-specific isochorismate synthase: menF (CMS3013).
2. Isochorismate <=> 2-Succinyl-5-enolpyruvyl-6-hydroxy-3-cyclohexene-1-carboxylate. Isochorismate + 2-Oxoglutarate <=> 2-Succinyl-5-enolpyruvyl-6-hydroxy-3-cyclohexene-1-carboxylate + CO2 (R08165, EC 2.2.1.9). Catalysed by 2-succinyl-5-enolpyruvyl-6-hydroxy-3-cyclohexene-1-carboxylate synthase: menD (CMS3017).
3. 2-Succinyl-5-enolpyruvyl-6-hydroxy-3-cyclohexene-1-carboxylate <=> (1R,6R)-6-Hydroxy-2-succinylcyclohexa-2,4-diene-1-carboxylate. Reaction R08166. No gene is listed for this step.
4. (1R,6R)-6-Hydroxy-2-succinylcyclohexa-2,4-diene-1-carboxylate <=> 2-Succinylbenzoate. 2-Succinylbenzoate + H2O <=> (1R,6R)-6-Hydroxy-2-succinylcyclohexa-2,4-diene-1-carboxylate (R04031, EC 4.2.1.113). Catalysed by o-succinylbenzoate synthase: menC (CMS2583).
5. 2-Succinylbenzoate <=> 2-Succinylbenzoyl-CoA. ATP + 2-Succinylbenzoate + CoA <=> AMP + Diphosphate + 2-Succinylbenzoyl-CoA (R04030, EC 6.2.1.26). Catalysed by o-succinylbenzoate---CoA ligase: menE (CMS2585).
6. 2-Succinylbenzoyl-CoA <=> 1,4-Dihydroxy-2-naphthoyl-CoA. 2-Succinylbenzoyl-CoA <=> 1,4-Dihydroxy-2-naphthoyl-CoA + H2O (R07263, EC 4.1.3.36). Catalysed by naphthoate synthase: menB (CMS2584).
7. 1,4-Dihydroxy-2-naphthoyl-CoA <=> 1,4-Dihydroxy-2-naphthoate. Reaction R07262. No gene is listed for this step.
8. 1,4-Dihydroxy-2-naphthoate + all-trans-Polyprenyl diphosphate <=> Demethylmenaquinol. all-trans-Polyprenyl diphosphate + 1,4-Dihydroxy-2-naphthoate <=> Demethylmenaquinol + Diphosphate + CO2 (R10757, EC 2.5.1.74). Catalysed by 1,4-dihydroxy-2-naphthoate polyprenyltransferase: menA (CMS3021).
9. Demethylmenaquinol <=> Menaquinol. Demethylmenaquinol + S-Adenosyl-L-methionine <=> Menaquinol + S-Adenosyl-L-homocysteine (R09736, EC 2.1.1.163). Catalysed by demethylmenaquinone methyltransferase / 2-methoxy-6-polyprenyl-1,4-benzoquinol methylase: ubiE (CMS3012).

[Reaction sequence 45 (genes listed for only part of it)]
1. Phosphoenolpyruvate + D-Erythrose 4-phosphate <=> 2-Dehydro-3-deoxy-D-arabino-heptonate 7-phosphate. Phosphoenolpyruvate + D-Erythrose 4-phosphate + H2O <=> 2-Dehydro-3-deoxy-D-arabino-heptonate 7-phosphate + Orthophosphate (R01826, EC 2.5.1.54). Catalysed by 3-deoxy-7-phosphoheptulonate synthase: aroH (CMS1357).
2. 2-Dehydro-3-deoxy-D-arabino-heptonate 7-phosphate <=> 3-Dehydroquinate. 2-Dehydro-3-deoxy-D-arabino-heptonate 7-phosphate <=> 3-Dehydroquinate + Orthophosphate (R03083, EC 4.2.3.4). Catalysed by 3-dehydroquinate synthase: CMS0735.
3. 3-Dehydroquinate <=> 3-Dehydroshikimate. 3-Dehydroquinate <=> 3-Dehydroshikimate + H2O (R03084, EC 4.2.1.10). Catalysed by 3-dehydroquinate dehydratase II: aroQ (CMS2042).
4. 3-Dehydroshikimate <=> Shikimate. Reaction R02413. No gene is listed for this step.
5. Shikimate <=> Shikimate 3-phosphate. ATP + Shikimate <=> ADP + Shikimate 3-phosphate (R02412, EC 2.7.1.71). Catalysed by shikimate kinase: CMS0734.
6. Shikimate 3-phosphate <=> 5-O-(1-Carboxyvinyl)-3-phosphoshikimate. Phosphoenolpyruvate + Shikimate 3-phosphate <=> Orthophosphate + 5-O-(1-Carboxyvinyl)-3-phosphoshikimate (R03460, EC 2.5.1.19). Catalysed by 3-phosphoshikimate 1-carboxyvinyltransferase: aroA (CMS2076).
7. 5-O-(1-Carboxyvinyl)-3-phosphoshikimate <=> Chorismate. 5-O-(1-Carboxyvinyl)-3-phosphoshikimate <=> Chorismate + Orthophosphate (R01714, EC 4.2.3.5). Catalysed by chorismate synthase: CMS0733.

[Reaction sequence 46]
1. Chorismate <=> Anthranilate. Chorismate + Ammonia <=> Anthranilate + Pyruvate + H2O (R00985, EC 4.1.3.27). Catalysed by anthranilate synthase component I: trpE (CMS2013). Alternatively: Chorismate + L-Glutamine <=> Anthranilate + Pyruvate + L-Glutamate (R00986, EC 4.1.3.27). Catalysed by anthranilate synthase component I: trpE.
2. Anthranilate <=> N-(5-Phospho-D-ribosyl)anthranilate. N-(5-Phospho-D-ribosyl)anthranilate + Diphosphate <=> Anthranilate + 5-Phospho-alpha-D-ribose 1-diphosphate (R01073, EC 2.4.2.18). Catalysed by anthranilate phosphoribosyltransferase: trpD (CMS0699).
3. N-(5-Phospho-D-ribosyl)anthranilate <=> 1-(2-Carboxyphenylamino)-1-deoxy-D-ribulose 5-phosphate (R03509, EC 5.3.1.24). Catalysed by phosphoribosyl isomerase A: priA.
4. 1-(2-Carboxyphenylamino)-1-deoxy-D-ribulose 5-phosphate <=> Indoleglycerol phosphate. 1-(2-Carboxyphenylamino)-1-deoxy-D-ribulose 5-phosphate <=> Indoleglycerol phosphate + CO2 + H2O (R03508, EC 4.1.1.48). Catalysed by indole-3-glycerol phosphate synthase: trpC (CMS2010).
5. Indoleglycerol phosphate <=> L-Tryptophan. L-Serine + Indoleglycerol phosphate <=> L-Tryptophan + D-Glyceraldehyde 3-phosphate + H2O (R02722, EC 4.2.1.20). Catalysed by tryptophan synthase alpha chain: trpA (CMS2008); tryptophan synthase beta chain: trpB (CMS2009).

[Reaction sequence 47]
1. L-Glutamine <=> Carbamoyl phosphate. Reaction R00575 (carB, carA), as in step 2 of reaction sequence 15.
2. Carbamoyl phosphate <=> N-Carbamoyl-L-aspartate. Carbamoyl phosphate + L-Aspartate <=> Orthophosphate + N-Carbamoyl-L-aspartate (R01397, EC 2.1.3.2). Catalysed by aspartate carbamoyltransferase catalytic subunit: pyrB (CMS2033).
3. N-Carbamoyl-L-aspartate <=> (S)-Dihydroorotate. (S)-Dihydroorotate + H2O <=> N-Carbamoyl-L-aspartate (R01993, EC 3.5.2.3). Catalysed by dihydroorotase: pyrC (CMS2032).
4. (S)-Dihydroorotate <=> Orotate. (S)-Dihydroorotate + Quinone <=> Orotate + Hydroquinone (R01868, EC 1.3.5.2). Catalysed by dihydroorotate dehydrogenase: pyrD (CMS1386).
5. Orotate + 5-Phospho-alpha-D-ribose 1-diphosphate <=> Orotidine 5'-phosphate. Orotidine 5'-phosphate + Diphosphate <=> Orotate + 5-Phospho-alpha-D-ribose 1-diphosphate (R01870, EC 2.4.2.10). Catalysed by orotate phosphoribosyltransferase: pyrE (CMS0233).
6. Orotidine 5'-phosphate <=> UMP. Orotidine 5'-phosphate <=> UMP + CO2 (R00965, EC 4.1.1.23). Catalysed by orotidine-5'-phosphate decarboxylase: pyrF (CMS2028).

[Reaction sequence 48 (genes listed for only part of it)]
1. D-Glucose 1-phosphate <=> ADP-glucose. ATP + D-Glucose 1-phosphate <=> Diphosphate + ADP-glucose (R00948, EC 2.7.7.27). Catalysed by glucose-1-phosphate adenylyltransferase: glgC (CMS1963).
2. ADP-glucose <=> Amylose. Reaction R02421. No gene is listed for this step.
3. Amylose <=> Starch (R02110, EC 2.4.1.18). Catalysed by 1,4-alpha-glucan branching enzyme: CMS0785.
4. Starch <=> Maltodextrin. Starch + n H2O <=> (n+1) Maltodextrin (R11261, EC 3.2.1.68). Catalysed by isoamylase: CMS1042.
5. Maltodextrin <=> 1-alpha-D-[(1->4)-alpha-D-Glucosyl](n-1)-alpha-D-glucopyranoside (R01824, EC 5.4.99.15). Catalysed by (1->4)-alpha-D-glucan 1-alpha-D-glucosylmutase: CMS1526.
6. 1-alpha-D-[(1->4)-alpha-D-Glucosyl](n-1)-alpha-D-glucopyranoside <=> alpha,alpha-Trehalose. 1-alpha-D-[(1->4)-alpha-D-Glucosyl](n-1)-alpha-D-glucopyranoside + H2O <=> alpha,alpha-Trehalose + Maltodextrin (R11256, EC 3.2.1.141). Catalysed by maltooligosyltrehalose trehalohydrolase: CMS1525.

[Reaction sequence 49 (genes listed for only part of it)]
1. Acetyl-CoA <=> Malonyl-CoA. ATP + Acetyl-CoA + HCO3- <=> ADP + Orthophosphate + Malonyl-CoA (R00742, EC 6.4.1.2). Catalysed by acetyl-CoA/propionyl-CoA/long-chain acyl-CoA carboxylase, biotin carboxylase, biotin carboxyl carrier protein: accC (CMS0609).
2. Malonyl-CoA <=> Malonyl-[acyl-carrier protein]. Malonyl-CoA + Acyl-carrier protein <=> CoA + Malonyl-[acyl-carrier protein] (R01626, EC 2.3.1.39). Catalysed by [acyl-carrier-protein] S-malonyltransferase: fabD (CMS1602).
3. From the substrate of step 1: Acetyl-CoA <=> Acetyl-[acyl-carrier protein]. Reaction R01624. No gene is listed for this step.
4. Acetyl-[acyl-carrier protein] + Malonyl-[acyl-carrier protein] <=> Acetoacetyl-[acp]. Acetyl-[acyl-carrier protein] + Malonyl-[acyl-carrier protein] <=> Acetoacetyl-[acp] + CO2 + Acyl-carrier protein (R04355, EC 2.3.1.179). Catalysed by 3-oxoacyl-[acyl-carrier-protein] synthase II: kasA (CMS1599).
* Alternative to steps 3-4: Acetyl-CoA + Malonyl-[acyl-carrier protein] <=> Acetoacetyl-[acp]. Acetyl-CoA + Malonyl-[acyl-carrier protein] <=> Acetoacetyl-[acp] + CoA + CO2 (R10707, EC 2.3.1.180). Catalysed by 3-oxoacyl-[acyl-carrier-protein] synthase III: fabH (CMS1601).

[Reaction sequence 50 (genes listed for only part of it)]
1. GTP <=> (8S)-3',8-Cyclo-7,8-dihydroguanosine 5'-triphosphate. GTP + S-Adenosyl-L-methionine + Reduced acceptor <=> (8S)-3',8-Cyclo-7,8-dihydroguanosine 5'-triphosphate + 5'-Deoxyadenosine + L-Methionine + Acceptor (R09394, EC 4.1.99.22). Catalysed by GTP 3',8-cyclase: moaA (CMS2526).
2. (8S)-3',8-Cyclo-7,8-dihydroguanosine 5'-triphosphate <=> Precursor Z. (8S)-3',8-Cyclo-7,8-dihydroguanosine 5'-triphosphate + H2O <=> Precursor Z + Diphosphate (R11372, EC 4.6.1.17). Catalysed by cyclic pyranopterin monophosphate synthase: moaC (CMS2489).
3. Precursor Z <=> Molybdopterin. Precursor Z + 2 Thiocarboxy-[sulfur-carrier protein] <=> Molybdopterin + 2 Sulfur-carrier protein (R09395, EC 2.8.1.12). Catalysed by molybdopterin synthase catalytic subunit: moaE (CMS2487).
4. Molybdopterin <=> Adenylated molybdopterin. Reaction R09726. No gene is listed for this step.
5. Adenylated molybdopterin <=> Molybdoenzyme molybdenum cofactor. Adenylated molybdopterin + Molybdate <=> Molybdoenzyme molybdenum cofactor + AMP + H2O (R09735, EC 2.10.1.1). Catalysed by molybdopterin molybdotransferase: moeA (CMS2490).

[Reaction sequence 51]
1. L-Ornithine <=> L-Glutamate 5-semialdehyde. L-Ornithine + 2-Oxoglutarate <=> L-Glutamate 5-semialdehyde + L-Glutamate (R00667, EC 2.6.1.13). Catalysed by ornithine--oxo-acid transaminase: CMS0488.
2. L-Glutamate 5-semialdehyde <=> (S)-1-Pyrroline-5-carboxylate. L-Glutamate 5-semialdehyde <=> (S)-1-Pyrroline-5-carboxylate + H2O (R03314). Non-enzymatic.
3. (S)-1-Pyrroline-5-carboxylate <=> L-Proline. L-Proline + NAD+ <=> (S)-1-Pyrroline-5-carboxylate + NADH + H+ (R01248, EC 1.5.1.2). Catalysed by pyrroline-5-carboxylate reductase: proC. Alternatively: Reaction R01251 (proC), as in step 4 of reaction sequence 33.
4. L-Proline <=> (S)-1-Pyrroline-5-carboxylate. Reaction R01253 (CMS2818), as in step 1 of reaction sequence 37.

[Reaction sequence 52 (genes listed for only part of it)]
1. AMP <=> IMP. Reaction R00181. No gene is listed for this step.
2. IMP <=> Inosine. IMP + H2O <=> Inosine + Orthophosphate (R01126, EC 3.1.3.5). Catalysed by 5'-nucleotidase: CMS1446; 5'-nucleotidase: CMS0239.
3. From the substrate of step 1: AMP <=> Adenosine. AMP + H2O <=> Adenosine + Orthophosphate (R00183, EC 3.1.3.5). Catalysed by 5'-nucleotidase: CMS1446; 5'-nucleotidase: CMS0239.
4. Adenosine <=> Inosine. Adenosine + H2O <=> Inosine + Ammonia (R01560, EC 3.5.4.4). Catalysed by adenosine deaminase: add (CMS2855).
5. Inosine <=> Hypoxanthine. Inosine + Orthophosphate <=> Hypoxanthine + alpha-D-Ribose 1-phosphate (R01863, EC 2.4.2.1). Catalysed by purine-nucleoside phosphorylase: punA (CMS0607).
6. Hypoxanthine <=> Xanthine. Reaction R01768 or R01769. No gene is listed for this step.
7. Xanthine <=> Urate. Reaction R02103 or R02107. No gene is listed for this step.

[Reaction sequence 53 (genes listed for only part of it)]
1. Decaprenol phosphate + UDP-N-acetyl-D-glucosamine <=> GlcNAc-pyrophosphoryldecaprenol. UDP-N-acetyl-D-glucosamine + Decaprenol phosphate <=> UMP + GlcNAc-pyrophosphoryldecaprenol (R12075, EC 2.7.8.35). Catalysed by UDP-GlcNAc:undecaprenyl-phosphate/decaprenyl-phosphate GlcNAc-1-phosphate transferase: CMS1486.
2. GlcNAc-pyrophosphoryldecaprenol + dTDP-L-rhamnose <=> Rhamnosyl-N-acetyl-glucosaminyl-decaprenyl diphosphate. Reaction R12077. No gene is listed for this step.
3. Rhamnosyl-N-acetyl-glucosaminyl-decaprenyl diphosphate + UDP-alpha-D-galactofuranose <=> Glycolipid 3. UDP-alpha-D-galactofuranose + Rhamnosyl-N-acetyl-glucosaminyl-decaprenyl diphosphate <=> UDP + Glycolipid 3 (R12078, EC 2.4.1.287). Catalysed by rhamnopyranosyl-N-acetylglucosaminyl-diphospho-decaprenol beta-1,3/1,4-galactofuranosyltransferase: TTHA0885 (CMS0635).
4. Glycolipid 3 <=> Glycolipid 4. UDP-alpha-D-galactofuranose + Glycolipid 3 <=> UDP + Glycolipid 4 (R12079, EC 2.4.1.287). Catalysed by rhamnopyranosyl-N-acetylglucosaminyl-diphospho-decaprenol beta-1,3/1,4-galactofuranosyltransferase: TTHA0885.
5. Glycolipid 4 <=> Glycolipid 5. UDP-alpha-D-galactofuranose + Glycolipid 4 <=> UDP + Glycolipid 5 (R12080, EC 2.4.1.288). Catalysed by galactofuranosylgalactofuranosylrhamnosyl-N-acetylglucosaminyl-diphospho-decaprenol beta-1,5/1,6-galactofuranosyltransferase: CMS0640.

[Reaction sequence 54]
1. Chorismate <=> Prephenate (R01715, EC 5.4.99.5). Catalysed by chorismate mutase: CMS2281; chorismate mutase: aroQ (CMS0845).
2. Prephenate <=> Phenylpyruvate. Prephenate <=> Phenylpyruvate + H2O + CO2 (R01373, EC 4.2.1.51). Catalysed by prephenate dehydratase: pheA (CMS0427).
3. Phenylpyruvate <=> L-Phenylalanine. L-Phenylalanine + 2-Oxoglutarate <=> Phenylpyruvate + L-Glutamate (R00694, EC 2.6.1.1, 2.6.1.9). Catalysed by aspartate aminotransferase: aspC (CMS2621); histidinol-phosphate aminotransferase: hisC, pat.

[Reaction sequence 55]
1. Chorismate <=> Prephenate. Reaction R01715 (CMS2281, aroQ), as in step 1 of reaction sequence 54.
2. Prephenate <=> 3-(4-Hydroxyphenyl)pyruvate. Prephenate + NAD+ <=> 3-(4-Hydroxyphenyl)pyruvate + CO2 + NADH + H+ (R01728, EC 1.3.1.12). Catalysed by prephenate dehydrogenase: CMS1256.
3. 3-(4-Hydroxyphenyl)pyruvate <=> L-Tyrosine. L-Tyrosine + 2-Oxoglutarate <=> 3-(4-Hydroxyphenyl)pyruvate + L-Glutamate (R00734, EC 2.6.1.1, 2.6.1.9). Catalysed by aspartate aminotransferase: aspC; histidinol-phosphate aminotransferase: hisC, pat.

[Reaction sequence 56 (genes listed for only part of it)]
1. L-Glutamate <=> 4-Aminobutanoate. Reaction R00261. No gene is listed for this step.
2. 4-Aminobutanoate <=> Succinate semialdehyde. 4-Aminobutanoate + 2-Oxoglutarate <=> Succinate semialdehyde + L-Glutamate (R01648, EC 2.6.1.19). Catalysed by 4-aminobutyrate aminotransferase / (S)-3-amino-2-methylpropionate transaminase / 5-aminovalerate transaminase: gabT (CMS2194).
3. Succinate semialdehyde <=> Succinate. Succinate semialdehyde + NAD+ + H2O <=> Succinate + NADH + H+ (R00713, EC 1.2.1.16). Catalysed by succinate-semialdehyde dehydrogenase / glutarate-semialdehyde dehydrogenase: CMS0193, CMS0348. Alternatively: Succinate semialdehyde + NADP+ + H2O <=> Succinate + NADPH + H+ (R00714, EC 1.2.1.16, 1.2.1.79). Catalysed by succinate-semialdehyde dehydrogenase / glutarate-semialdehyde dehydrogenase: CMS0193, CMS0348.

[Reaction sequence 57 (genes listed for only part of it)]
1. Tetrahydrofolate <=> 5,10-Methylenetetrahydrofolate. 5,10-Methylenetetrahydrofolate + Glycine + H2O <=> Tetrahydrofolate + L-Serine (R00945, EC 2.1.2.1). Catalysed by glycine hydroxymethyltransferase: CMS0586.
2. 5,10-Methylenetetrahydrofolate <=> 5,10-Methenyltetrahydrofolate. 5,10-Methylenetetrahydrofolate + NADP+ <=> 5,10-Methenyltetrahydrofolate + NADPH (R01220, EC 1.5.1.5). Catalysed by methylenetetrahydrofolate dehydrogenase (NADP+) / methenyltetrahydrofolate cyclohydrolase: CMS0585.
3. 5,10-Methenyltetrahydrofolate <=> 10-Formyltetrahydrofolate. 5,10-Methenyltetrahydrofolate + H2O <=> 10-Formyltetrahydrofolate + H+ (R01655, EC 3.5.4.9). Catalysed by methylenetetrahydrofolate dehydrogenase (NADP+) / methenyltetrahydrofolate cyclohydrolase: CMS0585.
4. 10-Formyltetrahydrofolate <=> Tetrahydrofolate. Reaction R00943. No gene is listed for this step.

[Reaction sequence 58 (genes listed for only part of it)]
1. Pyruvate <=> (R)-2-Methylmalate. Reaction R07399. No gene is listed for this step.
2. (R)-2-Methylmalate <=> 2-Methylmaleate. (R)-2-Methylmalate <=> 2-Methylmaleate + H2O (R03896, EC 4.2.1.35). Catalysed by 3-isopropylmalate/(R)-2-methylmalate dehydratase large subunit: leuC; 3-isopropylmalate/(R)-2-methylmalate dehydratase small subunit: leuD.
3. 2-Methylmaleate <=> D-erythro-3-Methylmalate. 2-Methylmaleate + H2O <=> D-erythro-3-Methylmalate (R03898, EC 4.2.1.35). Catalysed by 3-isopropylmalate/(R)-2-methylmalate dehydratase large subunit: leuC; 3-isopropylmalate/(R)-2-methylmalate dehydratase small subunit: leuD.
4. D-erythro-3-Methylmalate <=> 2-Oxobutanoate. 2-Oxobutanoate + CO2 + NADH + H+ <=> D-erythro-3-Methylmalate + NAD+ (R00994, EC 1.1.1.85). Catalysed by 3-isopropylmalate dehydrogenase: leuB.

[Reaction sequence 59 (genes listed for only part of it)]
1. Betaine <=> N,N-Dimethylglycine. Reaction R13016. No gene is listed for this step.
2. N,N-Dimethylglycine <=> Sarcosine. Reaction R01564 or R01565 or R13028. No gene is listed for this step.
3. Sarcosine <=> Glycine. Sarcosine + H2O + Oxygen <=> Glycine + Formaldehyde + Hydrogen peroxide (R00610, EC 1.5.3.1). Catalysed by sarcosine oxidase: CMS0793.
4. Glycine <=> L-Serine. Reaction R00945 (CMS0586), as in step 1 of reaction sequence 57.
5. L-Serine <=> Pyruvate. L-Serine <=> Pyruvate + Ammonia (R00220, EC 4.3.1.17, 4.3.1.19). Catalysed by L-serine dehydratase: sdaA (CMS2345); threonine dehydratase: CMS2433.

[Reaction sequence 60 (genes listed for only part of it)]
1. GMP <=> Guanosine. GMP + H2O <=> Guanosine + Orthophosphate (R01227, EC 3.1.3.5). Catalysed by 5'-nucleotidase: CMS1446; 5'-nucleotidase: CMS0239.
2. Guanosine <=> Guanine. Guanosine + Orthophosphate <=> Guanine + alpha-D-Ribose 1-phosphate (R02147, EC 2.4.2.1). Catalysed by purine-nucleoside phosphorylase: punA.
3. Guanine <=> Xanthine. Guanine + H2O <=> Xanthine + Ammonia (R01676, EC 3.5.4.3). Catalysed by guanine deaminase: CMS1312.
4. Xanthine <=> Urate. Reaction R02103 or R02107. No gene is listed for this step.

[Reaction sequence 61]
1. Starch <=> D-Glucose 1-phosphate. Starch + Orthophosphate <=> Amylose + D-Glucose 1-phosphate (R02111, EC 2.4.1.1). Catalysed by glycogen phosphorylase: glgP (CMS1044); glycogen debranching enzyme: CMS1046.
2. D-Glucose 1-phosphate <=> D-Glucose 6-phosphate (R08639, EC 5.4.2.2). Catalysed by phosphoglucomutase: pgm.

[Reaction sequence 62 (genes listed for only part of it)]
1. Lycopene <=> gamma-Carotene (R05341, EC 5.5.1.19). Catalysed by lycopene beta-cyclase: CMS2605.
2. gamma-Carotene <=> beta-Carotene (R03824, EC 5.5.1.19). Catalysed by lycopene beta-cyclase: CMS2605.
3. beta-Carotene => beta-Cryptoxanthin. Reaction R07558. No gene is listed for this step.
4. beta-Cryptoxanthin => Zeaxanthin. Reaction R07559. No gene is listed for this step.

[Further reactions]
* Acetoacetyl-[acp] <=> (3R)-3-Hydroxybutanoyl-[acyl-carrier protein]. (3R)-3-Hydroxybutanoyl-[acyl-carrier protein] + NADP+ <=> Acetoacetyl-[acp] + NADPH + H+ (R04533, EC 1.1.1.100). Catalysed by 3-oxoacyl-[acyl-carrier protein] reductase: CMS0736, CMS1466, CMS1467, CMS2899.
* Butyryl-[acp] + Malonyl-[acyl-carrier protein] <=> 3-Oxohexanoyl-[acp]. Butyryl-[acp] + Malonyl-[acyl-carrier protein] <=> 3-Oxohexanoyl-[acp] + CO2 + Acyl-carrier protein (R04952, EC 2.3.1.179). Catalysed by 3-oxoacyl-[acyl-carrier-protein] synthase II: kasA.
* 3-Oxohexanoyl-[acp] <=> (3R)-3-Hydroxyhexanoyl-[acyl-carrier protein]. (3R)-3-Hydroxyhexanoyl-[acyl-carrier protein] + NADP+ <=> 3-Oxohexanoyl-[acp] + NADPH + H+ (R04953, EC 1.1.1.100). Catalysed by 3-oxoacyl-[acyl-carrier protein] reductase: CMS0736, CMS1466, CMS1467, CMS2899.
* Hexanoyl-[acp] + Malonyl-[acyl-carrier protein] <=> 3-Oxooctanoyl-[acp]. Hexanoyl-[acp] + Malonyl-[acyl-carrier protein] <=> 3-Oxooctanoyl-[acp] + CO2 + Acyl-carrier protein (R04957, EC 2.3.1.179). Catalysed by 3-oxoacyl-[acyl-carrier-protein] synthase II: kasA.
* 3-Oxooctanoyl-[acp] <=> (3R)-3-Hydroxyoctanoyl-[acyl-carrier protein]. (3R)-3-Hydroxyoctanoyl-[acyl-carrier protein] + NADP+ <=> 3-Oxooctanoyl-[acp] + NADPH + H+ (R04536, EC 1.1.1.100). Catalysed by 3-oxoacyl-[acyl-carrier protein] reductase: CMS0736, CMS1466, CMS1467, CMS2899.
* Octanoyl-[acp] + Malonyl-[acyl-carrier protein] <=> 3-Oxodecanoyl-[acp]. Octanoyl-[acp] + Malonyl-[acyl-carrier protein] <=> 3-Oxodecanoyl-[acp] + CO2 + Acyl-carrier protein (R04960, EC 2.3.1.179). Catalysed by 3-oxoacyl-[acyl-carrier-protein] synthase II: kasA.
* 3-Oxodecanoyl-[acp] <=> (3R)-3-Hydroxydecanoyl-[acyl-carrier protein]. (3R)-3-Hydroxydecanoyl-[acyl-carrier protein] + NADP+ <=> 3-Oxodecanoyl-[acp] + NADPH (R04534, EC 1.1.1.100). Catalysed by 3-oxoacyl-[acyl-carrier protein] reductase: CMS0736, CMS1466, CMS1467, CMS2899.
* Decanoyl-[acp] + Malonyl-[acyl-carrier protein] <=> 3-Oxododecanoyl-[acp]. Decanoyl-[acp] + Malonyl-[acyl-carrier protein] <=> 3-Oxododecanoyl-[acp] + CO2 + Acyl-carrier protein (R04963, EC 2.3.1.179). Catalysed by 3-oxoacyl-[acyl-carrier-protein] synthase II: kasA.
* 3-Oxododecanoyl-[acp] <=> (3R)-3-Hydroxydodecanoyl-[acyl-carrier protein]. (3R)-3-Hydroxydodecanoyl-[acyl-carrier protein] + NADP+ <=> 3-Oxododecanoyl-[acp] + NADPH + H+ (R04964, EC 1.1.1.100). Catalysed by 3-oxoacyl-[acyl-carrier protein] reductase: CMS0736, CMS1466, CMS1467, CMS2899.
* Dodecanoyl-[acyl-carrier protein] + Malonyl-[acyl-carrier protein] <=> 3-Oxotetradecanoyl-[acp]. Dodecanoyl-[acyl-carrier protein] + Malonyl-[acyl-carrier protein] <=> 3-Oxotetradecanoyl-[acp] + CO2 + Acyl-carrier protein (R04726, EC 2.3.1.179). Catalysed by 3-oxoacyl-[acyl-carrier-protein] synthase II: kasA.
* 3-Oxotetradecanoyl-[acp] <=> (3R)-3-Hydroxytetradecanoyl-[acyl-carrier protein]. (3R)-3-Hydroxytetradecanoyl-[acyl-carrier protein] + NADP+ <=> 3-Oxotetradecanoyl-[acp] + NADPH + H+ (R04566, EC 1.1.1.100). Catalysed by 3-oxoacyl-[acyl-carrier protein] reductase: CMS0736, CMS1466, CMS1467, CMS2899.
* Tetradecanoyl-[acp] + Malonyl-[acyl-carrier protein] <=> 3-Oxohexadecanoyl-[acp]. Tetradecanoyl-[acp] + Malonyl-[acyl-carrier protein] <=> 3-Oxohexadecanoyl-[acp] + CO2 + Acyl-carrier protein (R04968, EC 2.3.1.179). Catalysed by 3-oxoacyl-[acyl-carrier-protein] synthase II: kasA.
* 3-Oxohexadecanoyl-[acp] <=> (3R)-3-Hydroxypalmitoyl-[acyl-carrier protein]. (3R)-3-Hydroxypalmitoyl-[acyl-carrier protein] + NADP+ <=> 3-Oxohexadecanoyl-[acp] + NADPH + H+ (R04543, EC 1.1.1.100). Catalysed by 3-oxoacyl-[acyl-carrier protein] reductase: CMS0736, CMS1466, CMS1467, CMS2899.
* Propenoyl-CoA <=> Propanoyl-CoA. Propanoyl-CoA + NADP+ <=> Propenoyl-CoA + NADPH + H+ (R00919, EC 1.3.1.-). Catalysed by acrylyl-CoA reductase (NADPH): CMS2833.
* Propanoyl-CoA <=> (S)-Methylmalonyl-CoA. ATP + Propanoyl-CoA + HCO3- <=> ADP + Orthophosphate + (S)-Methylmalonyl-CoA (R01859, EC 6.4.1.3). Catalysed by acetyl-CoA/propionyl-CoA/long-chain acyl-CoA carboxylase, biotin carboxylase, biotin carboxyl carrier protein: accC; propionyl-CoA/long-chain acyl-CoA carboxylase carboxyl transferase subunit: CMS0618.
* Catechol <=> 2-Hydroxymuconate semialdehyde. Catechol + Oxygen <=> 2-Hydroxymuconate semialdehyde (R00816, EC 1.13.11.2). Catalysed by catechol 2,3-dioxygenase: CMS1950.
* 4-Methylcatechol <=> 2-Hydroxy-5-methyl-cis,cis-muconic semialdehyde. 4-Methylcatechol + Oxygen <=> 2-Hydroxy-5-methyl-cis,cis-muconic semialdehyde (R05295, EC 1.13.11.2). Catalysed by catechol 2,3-dioxygenase: CMS1950.

This pathway is Metabolic pathways - Clavibacter sepedonicus.
KEGG pathway cms01100
